YL58 (AGStecher/OMM12-Resource): 4-coumarate degradation (anaerobic)
Organism: Blautia producta
8 reactions and 2 genes.

1. 4-Coumarate:CoA ligase (AMP-forming), EC 6.2.1.12
   ATP + CoA + 4-Coumarate => PPi + H+ + AMP + 4-Coumaroyl-CoA  (cytosol)
   Genes: QQQ94150_1

2. Caffeate:CoA ligase (AMP-forming), EC 6.2.1.12
   ATP + CoA + Caffeate => PPi + H+ + AMP + Caffeoyl-CoA  (cytosol)
   Genes: QQQ94150_1

3. Ferulate:CoA ligase (AMP-forming), EC 6.2.1.34
   ATP + CoA + Ferulate => PPi + H+ + AMP + Feruloyl-CoA  (cytosol)
   Genes: QQQ94150_1

4. Sinapate:CoA ligase (AMP-forming), EC 6.2.1.12
   ATP + CoA + Sinapate => PPi + H+ + AMP + Sinapoyl-CoA  (cytosol)
   Genes: QQQ94150_1

5. trans-Cinnamate:CoA ligase (AMP-forming), EC 6.2.1.12
   ATP + CoA + (E)-Cinnamate => PPi + H+ + AMP + Cinnamoyl-CoA  (cytosol)
   Genes: QQQ94150_1

6. vanillin:NAD oxidoreductase, EC 1.2.1.67
   H2O + NAD + Vanillin => 2 H+ + NADH + Vanillate  (cytosol)
   Genes: QQQ94016_1

7. 4-coumarate:CoA ligase (AMP-forming), EC 6.2.1.12
   ATP + CoA + 5-Hydroxyferulate => PPi + AMP + 5-Hydroxyferuloyl-CoA  (cytosol)
   Genes: QQQ94150_1

8. Vanillin: NAD oxidoreductase (34dhbald), EC 1.2.1.67
   H2O + NAD + Protocatechualdehyde <=> H+ + NADH + Protocatechuate  (cytosol)
   Genes: QQQ94016_1